Glutamate metabolism in Staphylococcus aureus subsp aureus M809
Subsystem of AGORA2 Staphylococcus aureus subsp aureus M809, a genome-scale metabolic model of Staphylococcus aureus subsp aureus M809, version 2.01. It holds 7 reactions and 8 genes.

reaction | equation | compartment | EC | gene rule | PMID
1-pyrroline-5-carboxylate dehydrogenase | 1-Pyrroline-5-carboxylate + 2 H2O + NAD+ => L-glutamate + H+ + NADH | cytosol | 1.5.1.12 | SAZG_RS16230 | -
Glutamine Synthetase | ATP + L-glutamate + Ammonium => ADP + L-glutamine + H+ + phosphate | cytosol | 6.3.1.2 | 585157.3.1032_18.peg | -
L-Glutamate:NADP+ oxidoreductase (transaminating) | 2 L-glutamate + NADP+ <=> 2-Oxoglutarate + L-glutamine + H+ + NADPH | cytosol | 1.4.1.13 | SAZG_RS06075 and SAZG_RS06070 | -
D-alanine transaminase | 2-Oxoglutarate + D-alanine <=> D-Glutamate + Pyruvate | cytosol | 2.6.1.21 | SAZG_RS12590 | -
glutamate racemase | D-Glutamate <=> L-glutamate | cytosol | 5.1.1.3 | 585157.3.743.peg | -
glutamate synthase (NADH2) | 2-Oxoglutarate + L-glutamine + H+ + NADH => 2 L-glutamate + NAD+ | cytosol | 1.4.1.13 | 585157.3.112_1.peg or 585157.3.113_2.peg | -
1-pyrroline-5-carboxylate dehydrogenase | L-Glutamate 5-semialdehyde + H2O + NAD+ => L-glutamate + 2 H+ + NADH | cytosol | 1.5.1.12 | SAZG_RS16230 | -

Genes: SAZG_RS12590, 585157.3.1032_18.peg, SAZG_RS06075, SAZG_RS06070, 585157.3.743.peg, 585157.3.112_1.peg, 585157.3.113_2.peg, SAZG_RS16230